One subsystem of AGORA2 Streptococcus pneumoniae EU NP02, a genome-scale metabolic model of Streptococcus pneumoniae EU NP02, version 2.01: 18 reactions and 20 genes.

- 5 Methyltetrahydropteroyltri L glutamate + S-Adenosyl-L-homocysteine + H+ ⇌ S-Adenosyl-L-methionine + Tetrahydropteroyltri L glutamate in the cytosol. Methyltransferase (EC 2.1.1.-), encoded by CN67_RS05880.
- S-Adenosyl-L-homocysteine + H2O ⇌ Adenine + S-Ribosyl-L-homocysteine in the cytosol. S-adenosylhomocysteine nucleosidase reversible (EC 3.2.2.9), encoded by CN67_RS09550 and CN67_RS09550.
- S-Ribosyl-L-homocysteine → 4,5-dihydroxy-2,3-pentanedione + L-homocysteine in the cytosol. S-ribosylhomocysteine cleavage enzyme (EC 4.4.1.21), encoded by CN67_RS04845.
- L-homocysteine + L-serine → L-cystathionine + H2O in the cytosol. Cystathionine Beta-Synthase (EC 4.2.1.22), encoded by 760878.3.2154_5.peg.
- L-cystathionine + H2O → L-homocysteine + Ammonium + Pyruvate in the cytosol. cystathionine b-lyase (EC 4.4.1.8), encoded by 760878.3.642_18.peg.
- 5 Methyltetrahydropteroyltri L glutamate + L-homocysteine → L-methionine + Tetrahydropteroyltri L glutamate in the cytosol. 5 methyltetrahydropteroyltriglutamate homocysteine S methyltransferase (EC 2.1.1.14), encoded by 760878.3.559_18.peg.
- ATP + H2O + L-methionine → S-Adenosyl-L-methionine + phosphate + Diphosphate in the cytosol. Methionine Adenosyltransferase (EC 2.5.1.6), encoded by CN67_RS06635.
- L-Methionine Sulfoxide + Reduced thioredoxin ⇌ H2O + L-methionine + Oxidized thioredoxin in the cytosol. L-methionine-S-oxide reductase, reversible (EC 1.8.4.13, 1.8.4.14), encoded by CN67_RS11145 or CN67_RS06195.
- O-Acetyl-L-serine + Reduced thioredoxin + thiosulfate(2-) ⇌ Acetate + L-cysteine + H+ + Sulfite + Oxidized thioredoxin in the cytosol. cysteine synthase (Thiosulfate) (EC 2.5.1.47), encoded by CN67_RS13600.
- L-cysteine + H2O → Hydrogen sulfide + Ammonium + Pyruvate in the cytosol. Cysteine Desulfhydrase (EC 4.4.1.1), encoded by CN67_RS06260.
- O-Acetyl-L-homoserine + Hydrogen sulfide → Acetate + H+ + L-homocysteine in the cytosol. O-acetylhomoserine (thiol)-lyase (EC 2.5.1.49), encoded by 760878.3.1531.peg or 760878.3.1532.peg.
- O-Acetyl-L-serine + Hydrogen sulfide → Acetate + L-cysteine + H+ in the cytosol. cysteine synthase (EC 2.5.1.47), encoded by 760878.3.2154_5.peg.
- O-Acetyl-L-homoserine + L-cysteine → Acetate + L-cystathionine + H+ in the cytosol. O-Acetyl-L-homoserine succinate-lyase (adding cysteine) (EC 2.5.1.48), encoded by 760878.3.1088.peg.
- L-cysteine + O-Succinyl-L-homoserine ⇌ L-cystathionine + H+ + Succinate in the cytosol. O-succinylhomoserine lyase reversible (EC 4.2.99.9), encoded by CN67_RS08370.
- H2O + O-Succinyl-L-homoserine ⇌ 2-Oxobutanoate + H+ + Ammonium + Succinate in the cytosol. O-succinylhomoserine lyase (elimination), reversible (EC 4.2.99.9), encoded by CN67_RS08370.
- L-homoserine + Succinyl-CoA → CoA + O-Succinyl-L-homoserine in the cytosol. homoserine O-succinyltransferase (EC 2.3.1.46), encoded by 760878.3.1035.peg.
- Acetyl-CoA + L-serine → O-Acetyl-L-serine + CoA in the cytosol. Serine acetyltransferase (EC 2.3.1.30), encoded by 760878.3.2032_3.peg or 760878.3.562_1.peg.
- L-serine → Ammonium + Pyruvate in the cytosol. L-Serine Ammonia-Lyase Ec:4.3.1.17, encoded by CN67_RS03765 and CN67_RS03760.

Genes: CN67_RS05880, CN67_RS09550, 760878.3.1531.peg, 760878.3.1532.peg, CN67_RS06260, 760878.3.2154_5.peg, CN67_RS13600, 760878.3.642_18.peg, 760878.3.1035.peg, CN67_RS06635, 760878.3.1088.peg, CN67_RS11145, CN67_RS06195, 760878.3.559_18.peg, CN67_RS04845, 760878.3.2032_3.peg, 760878.3.562_1.peg, CN67_RS08370, CN67_RS03765, CN67_RS03760

Subsystem: Methionine and cysteine metabolism